polymethylated quercetin glucoside biosynthesis I - quercetin series (Chrysosplenium) in an organism or community that the file does not name
Subsystem of metaCycRxns (SysBioChalmers/RAVEN), a genome-scale metabolic model of an organism or community that the file does not name. It holds 9 reactions.

1. S-Adenosyl-L-methionine:3',4',5,7-tetrahydroxy-3-methoxyflavone (2.1.1.82-RXN), EC 2.1.1.82
   3-O-Methylquercetin + S-Adenosyl-L-methionine → 3,7-Di-O-methylquercetin + S-Adenosyl-homocysteine
   Evidence: PMID 3415239

2. S-Adenosyl-L-methionine:3',4',5-trihydroxy-3,7-dimethoxyflavone (2.1.1.83-RXN), EC 2.1.1.83
   3,7-Di-O-methylquercetin + S-Adenosyl-L-methionine → S-Adenosyl-homocysteine + 3,7,4'-Tri-O-methylquercetin + H+
   Evidence: PMID 3994393

3. RXN-13844
   2-Oxoglutarate + 3,7,4'-Tri-O-methylquercetin + O2 → CO2 + Oxyayanin B + Succinate
   Evidence: PMID 15596008

4. 3,7,4'-trimethylquercetin 2'-monooxygenase (RXN-13840)
   3,7,4'-Tri-O-methylquercetin + NADPH + O2 + H+ → 2'-hydroxy 3,7,4'-trimethylquercetin + NADP + H2O

5. 2'-hydroxy 3,7,4'-methylquercetin 2'-O-glucosyltransferase (RXN-13845)
   UDP-glucose + 2'-hydroxy 3,7,4'-trimethylquercetin → 3,7,4'-trimethylquercetin 2'-O-beta-D-glucoside + H+ + UDP
   Evidence: PMID 16663104, 1832846

6. 3,7,4'-methylquercetin 2'-O-glucoside 3'-O-methyltransferase (RXN-13846)
   3,7,4'-trimethylquercetin 2'-O-beta-D-glucoside + S-Adenosyl-L-methionine → S-Adenosyl-homocysteine + 3,7,3',4'-tetramethylquercetin 2'-O-beta-D-glucoside + H+
   Evidence: PMID 1832846, 16663104

7. 2'-hydroxy 3,7,4'-methylquercetin 3'-methyltransferase (RXN-13841)
   2'-hydroxy 3,7,4'-trimethylquercetin + S-Adenosyl-L-methionine → S-Adenosyl-homocysteine + 2'-hydroxy 3,7,3',4'-tetramethylquercetin + H+
   Evidence: PMID 9002616

8. RXN-13876
   UDP-glucose + 2'-hydroxy 3,7,3',4'-tetramethylquercetin → 3,7,3',4'-tetramethylquercetin 2'-O-beta-D-glucoside + H+ + UDP
   Evidence: PMID 16663104

9. 3,7,4-methylquercetin 3'-O-methyltransferase (RXN-13838)
   3,7,4'-Tri-O-methylquercetin + S-Adenosyl-L-methionine → S-Adenosyl-homocysteine + 3,3',4',7-O-tetramethylquercetin(1-) + H+